MCF7_ecModel_deletions_AcCoA (SysBioChalmers/EnzymeConstrained_humanModels): Reactions with no subsystem (part 17 of 33)
Organism: Homo sapiens
8118 reactions and 1753 genes.

reaction | equation | compartment | EC | gene rule | PMID
(No4) | 4.62963e-05 prot_Q5K4L6 [extracellular] + pmet_HMR_0274 [extracellular] => (6Z,9Z)-octadecadienoic acid [cytosol] | several | - | SLC27A3 | -
(No4) | 4.62963e-05 prot_Q5K4L6 [extracellular] + pmet_HMR_0278 [extracellular] => nonadecylic acid [cytosol] | several | - | SLC27A3 | -
(No4) | 4.62963e-05 prot_Q5K4L6 [extracellular] + pmet_HMR_0282 [extracellular] => eicosanoate [cytosol] | several | - | SLC27A3 | -
(No4) | 4.62963e-05 prot_Q5K4L6 [extracellular] + pmet_HMR_0288 [extracellular] => (13Z)-eicosenoic acid [cytosol] | several | - | SLC27A3 | -
(No4) | 4.62963e-05 prot_Q5K4L6 [extracellular] + pmet_HMR_0292 [extracellular] => cis-gondoic acid [cytosol] | several | - | SLC27A3 | -
(No4) | 4.62963e-05 prot_Q5K4L6 [extracellular] + pmet_HMR_0296 [extracellular] => 9-eicosenoic acid [cytosol] | several | - | SLC27A3 | -
(No4) | 4.62963e-05 prot_Q5K4L6 [extracellular] + pmet_HMR_0300 [extracellular] => 8,11-eicosadienoic acid [cytosol] | several | - | SLC27A3 | -
(No4) | 4.62963e-05 prot_Q5K4L6 [extracellular] + pmet_HMR_0304 [extracellular] => mead acid [cytosol] | several | - | SLC27A3 | -
(No4) | 4.62963e-05 prot_Q5K4L6 [extracellular] + pmet_HMR_0308 [extracellular] => henicosanoic acid [cytosol] | several | - | SLC27A3 | -
(No4) | 4.62963e-05 prot_Q5K4L6 [extracellular] + pmet_HMR_0312 [extracellular] => behenic acid [cytosol] | several | - | SLC27A3 | -
(No4) | 4.62963e-05 prot_Q5K4L6 [extracellular] + pmet_HMR_0318 [extracellular] => cis-erucic acid [cytosol] | several | - | SLC27A3 | -
(No4) | 4.62963e-05 prot_Q5K4L6 [extracellular] + pmet_HMR_0322 [extracellular] => cis-cetoleic acid [cytosol] | several | - | SLC27A3 | -
(No4) | 4.62963e-05 prot_Q5K4L6 [extracellular] + pmet_HMR_0326 [extracellular] => tricosanoic acid [cytosol] | several | - | SLC27A3 | -
(No4) | 4.62963e-05 prot_Q5K4L6 [extracellular] + pmet_HMR_0330 [extracellular] => lignocerate [cytosol] | several | - | SLC27A3 | -
(No4) | 4.62963e-05 prot_Q5K4L6 [extracellular] + pmet_HMR_0336 [extracellular] => nervonic acid [cytosol] | several | - | SLC27A3 | -
(No4) | 4.62963e-05 prot_Q5K4L6 [extracellular] + pmet_HMR_0340 [extracellular] => cerotic acid [cytosol] | several | - | SLC27A3 | -
(No4) | 4.62963e-05 prot_Q5K4L6 [extracellular] + pmet_HMR_0344 [extracellular] => ximenic acid [cytosol] | several | - | SLC27A3 | -
(No4) | 4.62963e-05 prot_Q5K4L6 [extracellular] + pmet_HMR_0348 [extracellular] => linolenate [cytosol] | several | - | SLC27A3 | -
(No4) | 4.62963e-05 prot_Q5K4L6 [extracellular] + pmet_HMR_0352 [extracellular] => stearidonic acid [cytosol] | several | - | SLC27A3 | -
draw_prot_Q5MY95 | 53.9031 prot_pool => prot_Q5MY95 | extracellular | - | ENTPD8 | -
(No5) | pmet_HMR_3998 [cytosol] + 3.5935e-06 prot_Q5MY95 [extracellular] => AMP [cytosol] + Pi [cytosol] | several | - | ENTPD8 | -
(No5) | 2.67867e-06 prot_Q5MY95 + pmet_HMR_4134 => GMP + Pi | extracellular | - | ENTPD8 | -
(No2) | 2.63797e-06 prot_Q5MY95 + pmet_HMR_4290 => IDP + Pi | extracellular | - | ENTPD8 | -
(No5) | 3.43359e-06 prot_Q5MY95 [extracellular] + pmet_HMR_4059 [endoplasmic reticulum] => Pi [endoplasmic reticulum] + UMP [endoplasmic reticulum] | several | - | ENTPD8 | -
(No5) | 3.43359e-06 prot_Q5MY95 + pmet_HMR_4060 => Pi + UMP | extracellular | - | ENTPD8 | -
(No2) | 2.09486e-07 prot_Q5MY95 + pmet_HMR_4183 => CMP + Pi | extracellular | - | ENTPD8 | -
(No2) | 2.09486e-07 prot_Q5MY95 + pmet_HMR_4192 => CDP + Pi | extracellular | - | ENTPD8 | -
(No2) | 3.5935e-06 prot_Q5MY95 + pmet_HMR_3999 => AMP + Pi | extracellular | - | ENTPD8 | -
(No2) | 2.68644e-06 prot_Q5MY95 + pmet_HMR_4061 => Pi + UDP | extracellular | - | ENTPD8 | -
(No15) | 3.43359e-06 prot_Q5MY95 + pmet_HMR_4136 => GDP + Pi | extracellular | - | ENTPD8 | -
(No5) | 3.47657e-06 prot_Q5MY95 + pmet_HMR_4342 => IMP + Pi | extracellular | - | ENTPD8 | -
(No5) | 3.22997e-07 prot_Q5MY95 + pmet_HMR_8474 => AMP + 2 Pi | extracellular | - | ENTPD8 | -
(No137) | 3.5935e-06 prot_Q5MY95 [extracellular] + pmet_HMR_6916 [mitochondria] => ATP [mitochondria] + 4 H+ [mitochondria] + H2O [mitochondria] | several | - | ENTPD8 | -
draw_prot_Q5QJU3 | 31.3089 prot_pool => prot_Q5QJU3 | extracellular | - | ACER2 | -
(No3) | pmet_HMR_0753 [cytosol] + 3.04664e-05 prot_Q5QJU3 [extracellular] => fatty acid-LD-SM pool [cytosol] + sphinganine [cytosol] | several | - | ACER2 | -
(reversible) (No3) | 3.04664e-05 prot_Q5QJU3 [extracellular] + pmet_HMR_0753_REV [cytosol] => dihydroceramide pool [cytosol] + H2O [cytosol] | several | - | ACER2 | -
draw_prot_Q5SRE5 | 196.042 prot_pool => prot_Q5SRE5 | extracellular | - | NUP188 | -
(No5) | pmet_HMR_7796 [cytosol] + 7.01459e-10 prot_Q5SRE5 [extracellular] => UTP [nucleus] | several | - | NUP188 | -
(reversible) (No5) | 7.01459e-10 prot_Q5SRE5 [extracellular] + pmet_HMR_7796_REV [nucleus] => UTP [cytosol] | several | - | NUP188 | -
draw_prot_Q5ST30 | 118.489 prot_pool => prot_Q5ST30 | extracellular | - | VARS2 | -
(No1) | pmet_HMR_5150 [cytosol] + 5.55556e-06 prot_Q5ST30 [extracellular] => AMP [cytosol] + L-valyl-tRNA(val) [cytosol] + PPi [cytosol] | several | - | VARS2 | -
draw_prot_Q5SY16 | 79.3222 prot_pool => prot_Q5SY16 | extracellular | - | NOL9 | -
(No3) | pmet_HMR_4182 [cytosol] + 8.68056e-05 prot_Q5SY16 [extracellular] => CMP [cytosol] + GDP [cytosol] | several | - | NOL9 | -
draw_prot_Q5T160 | 65.5047 prot_pool => prot_Q5T160 | extracellular | - | RARS2 | -
(No2) | pmet_HMR_5132 [cytosol] + 1.79211e-05 prot_Q5T160 [extracellular] => AMP [cytosol] + L-arginyl-tRNA(arg) [cytosol] + PPi [cytosol] | several | - | RARS2 | -
draw_prot_Q5T2R2 | 46.2608 prot_pool => prot_Q5T2R2 | extracellular | - | PDSS1 | -
(No1) | pmet_HMR_6901 [cytosol] + 2.41546e-05 prot_Q5T2R2 [extracellular] => all-trans-decaprenyl-diphosphate [cytosol] + 7 PPi [cytosol] | several | - | PDSS1 | -
draw_prot_Q5T9C9 | 44.5718 prot_pool => prot_Q5T9C9 | extracellular | - | PIP5KL1 | -
(No2) | pmet_HMR_6551 [cytosol] + 0.000601055 prot_Q5T9C9 [extracellular] => ADP [cytosol] + phosphatidylinositol-4,5-bisphosphate [cytosol] | several | - | PIP5KL1 | -
(No2) | 0.000601055 prot_Q5T9C9 [extracellular] + pmet_HMR_6579 [cytosol] => 1-phosphatidyl-1D-myo-inositol-5-phosphate [cytosol] + ADP [cytosol] | several | - | PIP5KL1 | -
(No2) | 0.000601055 prot_Q5T9C9 [extracellular] + pmet_HMR_6581 [endoplasmic reticulum] => 1-phosphatidyl-1D-myo-inositol-5-phosphate [endoplasmic reticulum] + ADP [endoplasmic reticulum] | several | - | PIP5KL1 | -
(No2) | 0.000601055 prot_Q5T9C9 [extracellular] + pmet_HMR_6592 [cytosol] => ADP [cytosol] + phosphatidylinositol-3,4,5-trisphosphate [cytosol] | several | - | PIP5KL1 | -
(No2) | 0.000601055 prot_Q5T9C9 [extracellular] + pmet_HMR_6595 [cytosol] => ADP [cytosol] + phosphatidylinositol-3,4,5-trisphosphate [cytosol] | several | - | PIP5KL1 | -
(No2) | 0.000601055 prot_Q5T9C9 [extracellular] + pmet_HMR_8813 [cytosol] => 1-phosphatidyl-1D-myo-inositol-3,4-bisphosphate [cytosol] + ADP [cytosol] | several | - | PIP5KL1 | -
(No2) | 0.000601055 prot_Q5T9C9 [extracellular] + pmet_HMR_8815 [cytosol] => ADP [cytosol] + phosphatidylinositol-3,5-bisphosphate [cytosol] | several | - | PIP5KL1 | -
draw_prot_Q5TC12 | 36.4361 prot_pool => prot_Q5TC12 | extracellular | - | ATPAF1 | -
(No63) | pmet_HMR_6916 [mitochondria] + 1.16713e-06 prot_Q5TC12 [extracellular] => ATP [mitochondria] + 4 H+ [mitochondria] + H2O [mitochondria] | several | - | ATPAF1 | -
draw_prot_Q5TCS8 | 221.41 prot_pool => prot_Q5TCS8 | extracellular | - | AK9 | -
(No6) | pmet_HMR_4002 [cytosol] + 5.55556e-07 prot_Q5TCS8 [extracellular] => AMP [cytosol] + ATP [cytosol] | several | - | AK9 | -
(No6) | 5.55556e-07 prot_Q5TCS8 [extracellular] + pmet_HMR_4004 [mitochondria] => AMP [mitochondria] + ATP [mitochondria] | several | - | AK9 | -
(No10) | 5.55556e-07 prot_Q5TCS8 [extracellular] + pmet_HMR_4480 [cytosol] => ATP [cytosol] + dAMP [cytosol] | several | - | AK9 | -
(reversible) (No6) | 1.05219e-06 prot_Q5TCS8 [extracellular] + pmet_HMR_4002_REV [cytosol] => 2 ADP [cytosol] | several | - | AK9 | -
(reversible) (No6) | 1.05219e-06 prot_Q5TCS8 [extracellular] + pmet_HMR_4004_REV [mitochondria] => 2 ADP [mitochondria] | several | - | AK9 | -
(reversible) (No10) | 5.55556e-07 prot_Q5TCS8 [extracellular] + pmet_HMR_4480_REV [cytosol] => ADP [cytosol] + dADP [cytosol] | several | - | AK9 | -
draw_prot_Q5TCX8 | 113.926 prot_pool => prot_Q5TCX8 | extracellular | - | MAP3K21 | -
(No174) | pmet_HMR_9577 [cytosol] + 0.00106838 prot_Q5TCX8 [extracellular] => ADP [cytosol] + phosphoprotein [cytosol] | several | - | MAP3K21 | -
draw_prot_Q5VT25 | 197.305 prot_pool => prot_Q5VT25 | extracellular | - | CDC42BPA | -
(No175) | pmet_HMR_9577 [cytosol] + 1.73611 prot_Q5VT25 [extracellular] => ADP [cytosol] + phosphoprotein [cytosol] | several | - | CDC42BPA | -
draw_prot_Q5VU65 | 210.603 prot_pool => prot_Q5VU65 | extracellular | - | NUP210L | -
(No19) | pmet_HMR_7796 [cytosol] + 7.01459e-10 prot_Q5VU65 [extracellular] => UTP [nucleus] | several | - | NUP210L | -
(reversible) (No19) | 7.01459e-10 prot_Q5VU65 [extracellular] + pmet_HMR_7796_REV [nucleus] => UTP [cytosol] | several | - | NUP210L | -
draw_prot_Q5VV43 | 117.762 prot_pool => prot_Q5VV43 | extracellular | - | KIAA0319 | -
(No2) | pmet_HMR_4285 [mitochondria] + 4.02576e-06 prot_Q5VV43 [extracellular] => H+ [mitochondria] + NADH [mitochondria] + succinate [mitochondria] | several | - | KIAA0319 | -
draw_prot_Q5VYS8 | 171.227 prot_pool => prot_Q5VYS8 | extracellular | - | TUT7 | -
(No8) | pmet_HMR_7161 [cytosol] + 0.0911743 prot_Q5VYS8 [extracellular] => PPi [cytosol] + RNA [cytosol] | several | - | TUT7 | -
draw_prot_Q5XG87 | 82.36 prot_pool => prot_Q5XG87 | extracellular | - | TENT4A | -
(No12) | pmet_HMR_7160 [cytosol] + 0.00154321 prot_Q5XG87 [extracellular] => DNA [cytosol] + PPi [cytosol] | several | - | TENT4A | -
draw_prot_Q63HR2 | 152.58 prot_pool => prot_Q63HR2 | extracellular | - | TNS2 | -
(No5) | pmet_HMR_6545 [cytosol] + 2.86074e-07 prot_Q63HR2 [extracellular] => 1-phosphatidyl-1D-myo-inositol-3-phosphate [cytosol] + Pi [cytosol] | several | - | TNS2 | -
(No5) | 2.86074e-07 prot_Q63HR2 [extracellular] + pmet_HMR_6547 [cytosol] => PI pool [cytosol] + Pi [cytosol] | several | - | TNS2 | -
(No5) | 2.86074e-07 prot_Q63HR2 [extracellular] + pmet_HMR_6557 [cytosol] => 1-phosphatidyl-1D-myo-inositol-3,4-bisphosphate [cytosol] + Pi [cytosol] | several | - | TNS2 | -
(No5) | 2.86074e-07 prot_Q63HR2 [extracellular] + pmet_HMR_6591 [cytosol] => 1-phosphatidyl-1D-myo-inositol-5-phosphate [cytosol] + Pi [cytosol] | several | - | TNS2 | -
draw_prot_Q643R3 | 57.2188 prot_pool => prot_Q643R3 | extracellular | - | LPCAT4 | -
(No4) | pmet_HMR_0632 [cytosol] + 0.000383894 prot_Q643R3 [extracellular] => CoA [cytosol] + PC-LD pool [cytosol] | several | - | LPCAT4 | -
(No4) | 0.000383894 prot_Q643R3 [extracellular] + pmet_HMR_0644 [cytosol] => CoA [cytosol] + PE-LD pool [cytosol] | several | - | LPCAT4 | -
(No4) | 0.000383894 prot_Q643R3 [extracellular] + pmet_HMR_7602 [cytosol] => CoA [cytosol] + O-1-alk-1-enyl-2-acyl-sn-glycero-3-phosphoethanolamine [cytosol] | several | - | LPCAT4 | -
(No4) | 0.000383894 prot_Q643R3 [extracellular] + pmet_HMR_7614 [cytosol] => 1-radyl-2-acyl-sn-glycero-3-phosphocholine [cytosol] + CoA [cytosol] | several | - | LPCAT4 | -
(No13) | 0.000383894 prot_Q643R3 [extracellular] + pmet_HMR_0158 [mitochondria] => butyryl-CoA [cytosol] + L-carnitine [mitochondria] | several | - | LPCAT4 | -
(reversible) (No13) | 0.000383894 prot_Q643R3 [extracellular] + pmet_HMR_0158_REV [cytosol] => butyryl-CoA [mitochondria] + L-carnitine [cytosol] | several | - | LPCAT4 | -
draw_prot_Q67FW5 | 40.7128 prot_pool => prot_Q67FW5 | extracellular | - | QTGAL | -
(No25) | pmet_HMR_0926 [cytosol] + 5.46162e-08 prot_Q67FW5 [extracellular] => LacCer pool [cytosol] + UDP [cytosol] | several | - | QTGAL | -
draw_prot_Q68CQ7 | 41.9349 prot_pool => prot_Q68CQ7 | extracellular | - | GLT8D1 | -
(No1) | pmet_HMR_0926 [cytosol] + 5.46162e-08 prot_Q68CQ7 [extracellular] => LacCer pool [cytosol] + UDP [cytosol] | several | - | GLT8D1 | -
draw_prot_Q68DD2 | 95.0816 prot_pool => prot_Q68DD2 | extracellular | - | PLA2G4F | -
(No3) | pmet_HMR_0643 [cytosol] + 1.32749e-08 prot_Q68DD2 [extracellular] => 1-acyl-PE pool [cytosol] + fatty acid-LD-PE pool [cytosol] | several | - | PLA2G4F | -
(No3) | 1.32749e-08 prot_Q68DD2 [extracellular] + pmet_HMR_7603 [cytosol] => 1-(1-alkenyl)-sn-glycero-3-phosphoethanolamine [cytosol] + fatty acid-LD-TG2 pool [cytosol] | several | - | PLA2G4F | -
(No3) | 1.32749e-08 prot_Q68DD2 [extracellular] + pmet_HMR_7615 [cytosol] => 1-organyl-2-lyso-sn-glycero-3-phosphocholine [cytosol] + fatty acid-LD-TG2 pool [cytosol] | several | - | PLA2G4F | -
draw_prot_Q6B8I1 | 20.6575 prot_pool => prot_Q6B8I1 | extracellular | - | DUSP13B | -
(No8) | pmet_HMR_7618 [cytosol] + 1.07666e-06 prot_Q6B8I1 [extracellular] => L-tyrosine [cytosol] + Pi [cytosol] | several | - | DUSP13B | -
(No6) | 1.07666e-06 prot_Q6B8I1 [extracellular] + pmet_HMR_9578 [cytosol] => [protein] [cytosol] + Pi [cytosol] | several | - | DUSP13B | -
draw_prot_Q6DT37 | 172.458 prot_pool => prot_Q6DT37 | extracellular | - | CDC42BPG | -
(No238) | pmet_HMR_9577 [cytosol] + 1.73611 prot_Q6DT37 [extracellular] => ADP [cytosol] + phosphoprotein [cytosol] | several | - | CDC42BPG | -
draw_prot_Q6GMR7 | 58.303 prot_pool => prot_Q6GMR7 | extracellular | - | FAAH2 | -
draw_prot_Q6GMV1 | 21.1323 prot_pool => prot_Q6GMV1 | extracellular | - | ENSG00000189366 | -
(No30) | pmet_HMR_0926 [cytosol] + 5.46162e-08 prot_Q6GMV1 [extracellular] => LacCer pool [cytosol] + UDP [cytosol] | several | - | ENSG00000189366 | -
draw_prot_Q6IA69 | 79.2842 prot_pool => prot_Q6IA69 | extracellular | - | NADSYN1 | -
draw_prot_Q6J9G0 | 47.5764 prot_pool => prot_Q6J9G0 | extracellular | - | STYK1 | -
(No5) | pmet_HMR_7617 [cytosol] + 5.05051e-06 prot_Q6J9G0 [extracellular] => tyrosine-phosphate [cytosol] + ADP [cytosol] | several | - | STYK1 | -
draw_prot_Q6JQN1 | 118.833 prot_pool => prot_Q6JQN1 | extracellular | - | ACAD10 | -
(No1) | pmet_HMR_3212 [mitochondria] + 2.86369e-08 prot_Q6JQN1 [extracellular] => acrylyl-CoA [mitochondria] + FADH2 [mitochondria] | several | - | ACAD10 | -
(No1) | 2.86369e-08 prot_Q6JQN1 [extracellular] + pmet_HMR_3163 [mitochondria] => crotonyl-CoA [mitochondria] + FADH2 [mitochondria] | several | - | ACAD10 | -
(reversible) (No1) | 2.86369e-08 prot_Q6JQN1 [extracellular] + pmet_HMR_3212_REV [mitochondria] => FAD [mitochondria] + propanoyl-CoA [mitochondria] | several | - | ACAD10 | -
draw_prot_Q6L9W6 | 114.974 prot_pool => prot_Q6L9W6 | extracellular | - | B4GALNT3 | -
(No14) | pmet_HMR_0926 [cytosol] + 5.46162e-08 prot_Q6L9W6 [extracellular] => LacCer pool [cytosol] + UDP [cytosol] | several | - | B4GALNT3 | -
draw_prot_Q6NT55 | 61.9578 prot_pool => prot_Q6NT55 | extracellular | - | CYP4F22 | -
(No2) | pmet_HMR_1126 [cytosol] + 0.000108085 prot_Q6NT55 [extracellular] => 20-OH-LTB4 [cytosol] + H2O [cytosol] + NADP+ [cytosol] | several | - | CYP4F22 | -
(No2) | 0.000108085 prot_Q6NT55 [extracellular] + pmet_HMR_1127 [mitochondria] => 20-OH-LTB4 [mitochondria] + H2O [mitochondria] + NADP+ [mitochondria] | several | - | CYP4F22 | -
(No2) | 0.000108085 prot_Q6NT55 [extracellular] + pmet_HMR_1128 [endoplasmic reticulum] => 20-OH-LTB4 [endoplasmic reticulum] + H2O [endoplasmic reticulum] + NADP+ [endoplasmic reticulum] | several | - | CYP4F22 | -
(No2) | 0.000108085 prot_Q6NT55 [extracellular] + pmet_HMR_1138 [endoplasmic reticulum] => 20-dihydroxy-LTB4 [endoplasmic reticulum] + H2O [endoplasmic reticulum] + NADP+ [endoplasmic reticulum] | several | - | CYP4F22 | -
(No2) | 0.000108085 prot_Q6NT55 [extracellular] + pmet_HMR_1140 [endoplasmic reticulum] => 20-trihydroxy-LTB4 [endoplasmic reticulum] + H2O [endoplasmic reticulum] + NADP+ [endoplasmic reticulum] | several | - | CYP4F22 | -
(No2) | 0.000108085 prot_Q6NT55 [extracellular] + pmet_HMR_1234 [cytosol] => 20-OH-10,11-dihydro-LTB4 [cytosol] + H2O [cytosol] + NADP+ [cytosol] | several | - | CYP4F22 | -
(No2) | 0.000108085 prot_Q6NT55 [extracellular] + pmet_HMR_1236 [cytosol] => 10,11-dihydro-20-dihydroxy-LTB4 [cytosol] + H2O [cytosol] + NADP+ [cytosol] | several | - | CYP4F22 | -
(No2) | 0.000108085 prot_Q6NT55 [extracellular] + pmet_HMR_1238 [cytosol] => 10,11-dihydro-20-trihydroxy-LTB4 [cytosol] + H2O [cytosol] + NADP+ [cytosol] | several | - | CYP4F22 | -
(No2) | 0.000108085 prot_Q6NT55 [extracellular] + pmet_HMR_6426 [cytosol] => 13-hydroxy-alpha-tocotrienol [cytosol] + H2O [cytosol] + NADP+ [cytosol] | several | - | CYP4F22 | -
(No2) | 0.000108085 prot_Q6NT55 [extracellular] + pmet_HMR_6428 [cytosol] => 13-carboxy-alpha-tocotrienol [cytosol] + H+ [cytosol] + H2O [cytosol] + NADP+ [cytosol] | several | - | CYP4F22 | -
(No2) | 0.000108085 prot_Q6NT55 [extracellular] + pmet_HMR_6441 [cytosol] => 13-hydroxy-gamma-tocotrienol [cytosol] + H2O [cytosol] + NADP+ [cytosol] | several | - | CYP4F22 | -
(No2) | 0.000108085 prot_Q6NT55 [extracellular] + pmet_HMR_6443 [cytosol] => 13-carboxy-gamma-tocotrienol [cytosol] + H+ [cytosol] + H2O [cytosol] + NADP+ [cytosol] | several | - | CYP4F22 | -
(No2) | 0.000108085 prot_Q6NT55 [extracellular] + pmet_HMR_6464 [cytosol] => 13-hydroxy-gamma-tocopherol [cytosol] + H2O [cytosol] + NADP+ [cytosol] | several | - | CYP4F22 | -
(No2) | 0.000108085 prot_Q6NT55 [extracellular] + pmet_HMR_6466 [cytosol] => 13-carboxy-gamma-tocopherol [cytosol] + H+ [cytosol] + H2O [cytosol] + NADP+ [cytosol] | several | - | CYP4F22 | -
draw_prot_Q6NVY1 | 43.4818 prot_pool => prot_Q6NVY1 | extracellular | - | HIBCH | -
draw_prot_Q6P0Q8 | 196.435 prot_pool => prot_Q6P0Q8 | extracellular | - | MAST2 | -
(No51) | pmet_HMR_9577 [cytosol] + 1.73611 prot_Q6P0Q8 [extracellular] => ADP [cytosol] + phosphoprotein [cytosol] | several | - | MAST2 | -
draw_prot_Q6P158 | 155.603 prot_pool => prot_Q6P158 | extracellular | - | DHX57 | -
(No106) | pmet_HMR_6916 [mitochondria] + 1.25125e-05 prot_Q6P158 [extracellular] => ATP [mitochondria] + 4 H+ [mitochondria] + H2O [mitochondria] | several | - | DHX57 | -
draw_prot_Q6P1A2 | 56.0343 prot_pool => prot_Q6P1A2 | extracellular | - | LPCAT3 | -
(No2) | pmet_HMR_0632 [cytosol] + 0.000383894 prot_Q6P1A2 [extracellular] => CoA [cytosol] + PC-LD pool [cytosol] | several | - | LPCAT3 | -
(No2) | 0.000383894 prot_Q6P1A2 [extracellular] + pmet_HMR_0644 [cytosol] => CoA [cytosol] + PE-LD pool [cytosol] | several | - | LPCAT3 | -
(No2) | 0.000383894 prot_Q6P1A2 [extracellular] + pmet_HMR_7602 [cytosol] => CoA [cytosol] + O-1-alk-1-enyl-2-acyl-sn-glycero-3-phosphoethanolamine [cytosol] | several | - | LPCAT3 | -
(No2) | 0.000383894 prot_Q6P1A2 [extracellular] + pmet_HMR_7614 [cytosol] => 1-radyl-2-acyl-sn-glycero-3-phosphocholine [cytosol] + CoA [cytosol] | several | - | LPCAT3 | -
(No3) | 0.000383894 prot_Q6P1A2 [extracellular] + pmet_HMR_0158 [mitochondria] => butyryl-CoA [cytosol] + L-carnitine [mitochondria] | several | - | LPCAT3 | -
(reversible) (No3) | 0.000383894 prot_Q6P1A2 [extracellular] + pmet_HMR_0158_REV [cytosol] => butyryl-CoA [mitochondria] + L-carnitine [cytosol] | several | - | LPCAT3 | -
draw_prot_Q6P1M0 | 72.0636 prot_pool => prot_Q6P1M0 | extracellular | - | SLC27A4 | -
(No17) | pmet_HMR_0030 [cytosol] + 4.62963e-05 prot_Q6P1M0 [extracellular] => activation-ppara [nucleus] | several | - | SLC27A4 | -
(No18) | 4.62963e-05 prot_Q6P1M0 [extracellular] + pmet_HMR_6432 [mitochondria] => 11-carboxy-alpha-tocotrienol [mitochondria] + AMP [mitochondria] + H2O2 [mitochondria] + NADH [mitochondria] + PPi [mitochondria] + propanoyl-CoA [mitochondria] | several | - | SLC27A4 | -
(No19) | 4.62963e-05 prot_Q6P1M0 [extracellular] + pmet_HMR_6433 [mitochondria] => 9-carboxy-alpha-tocotrienol [mitochondria] + acetyl-CoA [mitochondria] + AMP [mitochondria] + H2O2 [mitochondria] + NADH [mitochondria] + PPi [mitochondria] | several | - | SLC27A4 | -
(No19) | 4.62963e-05 prot_Q6P1M0 [extracellular] + pmet_HMR_6435 [mitochondria] => 5-carboxy-alpha-chromanol [mitochondria] + acetyl-CoA [mitochondria] + AMP [mitochondria] + H2O2 [mitochondria] + NADH [mitochondria] + PPi [mitochondria] | several | - | SLC27A4 | -
(No18) | 4.62963e-05 prot_Q6P1M0 [extracellular] + pmet_HMR_6436 [mitochondria] => 3-carboxy-alpha-chromanol [mitochondria] + AMP [mitochondria] + H2O2 [mitochondria] + NADH [mitochondria] + PPi [mitochondria] + propanoyl-CoA [mitochondria] | several | - | SLC27A4 | -
(No19) | 4.62963e-05 prot_Q6P1M0 [extracellular] + pmet_HMR_6448 [mitochondria] => 9-carboxy-gamma-tocotrienol [mitochondria] + acetyl-CoA [mitochondria] + AMP [mitochondria] + H2O2 [mitochondria] + NADH [mitochondria] + PPi [mitochondria] | several | - | SLC27A4 | -
(No18) | 4.62963e-05 prot_Q6P1M0 [extracellular] + pmet_HMR_6450 [mitochondria] => 7-carboxy-gamma-tocotrienol [mitochondria] + AMP [mitochondria] + H2O2 [mitochondria] + NADH [mitochondria] + PPi [mitochondria] + propanoyl-CoA [mitochondria] | several | - | SLC27A4 | -
(No19) | 4.62963e-05 prot_Q6P1M0 [extracellular] + pmet_HMR_6451 [mitochondria] => 5-carboxy-gamma-chromanol [mitochondria] + acetyl-CoA [mitochondria] + AMP [mitochondria] + H2O2 [mitochondria] + NADH [mitochondria] + PPi [mitochondria] | several | - | SLC27A4 | -
(No18) | 4.62963e-05 prot_Q6P1M0 [extracellular] + pmet_HMR_6453 [mitochondria] => AMP [mitochondria] + gamma-carboxyethyl-hydroxychroman [mitochondria] + H2O2 [mitochondria] + NADH [mitochondria] + PPi [mitochondria] + propanoyl-CoA [mitochondria] | several | - | SLC27A4 | -
(No18) | 4.62963e-05 prot_Q6P1M0 [extracellular] + pmet_HMR_6471 [mitochondria] => 9-carboxy-gamma-chromanol [mitochondria] + acetyl-CoA [mitochondria] + AMP [mitochondria] + H2O2 [mitochondria] + NADH [mitochondria] + PPi [mitochondria] | several | - | SLC27A4 | -
(No18) | 4.62963e-05 prot_Q6P1M0 [extracellular] + pmet_HMR_6472 [mitochondria] => 7-carboxy-gamma-chromanol [mitochondria] + AMP [mitochondria] + H2O2 [mitochondria] + NADH [mitochondria] + PPi [mitochondria] + propanoyl-CoA [mitochondria] | several | - | SLC27A4 | -
(No18) | 4.62963e-05 prot_Q6P1M0 [extracellular] + pmet_HMR_6473 [mitochondria] => 5-carboxy-gamma-chromanol [mitochondria] + acetyl-CoA [mitochondria] + AMP [mitochondria] + H2O2 [mitochondria] + NADH [mitochondria] + PPi [mitochondria] | several | - | SLC27A4 | -
(No6) | 6.34196e-06 prot_Q6P1M0 [extracellular] + pmet_HMR_0155 [extracellular] => butyrate [cytosol] | several | - | SLC27A4 | -
(No6) | 4.62963e-05 prot_Q6P1M0 [extracellular] + pmet_HMR_0187 [extracellular] => lauric acid [cytosol] | several | - | SLC27A4 | -
(No6) | 4.62963e-05 prot_Q6P1M0 [extracellular] + pmet_HMR_0191 [extracellular] => tridecylic acid [cytosol] | several | - | SLC27A4 | -
(No6) | 4.62963e-05 prot_Q6P1M0 [extracellular] + pmet_HMR_0195 [extracellular] => myristic acid [cytosol] | several | - | SLC27A4 | -
(No6) | 4.62963e-05 prot_Q6P1M0 [extracellular] + pmet_HMR_0199 [extracellular] => (9E)-tetradecenoic acid [cytosol] | several | - | SLC27A4 | -
(No6) | 4.62963e-05 prot_Q6P1M0 [extracellular] + pmet_HMR_0203 [extracellular] => (7Z)-tetradecenoic acid [cytosol] | several | - | SLC27A4 | -
(No6) | 4.62963e-05 prot_Q6P1M0 [extracellular] + pmet_HMR_0208 [extracellular] => physeteric acid [cytosol] | several | - | SLC27A4 | -
(No6) | 4.62963e-05 prot_Q6P1M0 [extracellular] + pmet_HMR_0212 [extracellular] => pentadecylic acid [cytosol] | several | - | SLC27A4 | -
(No6) | 0.0106838 prot_Q6P1M0 [extracellular] + pmet_HMR_0216 [extracellular] => palmitate [cytosol] | several | - | SLC27A4 | -
(No6) | 4.62963e-05 prot_Q6P1M0 [extracellular] + pmet_HMR_0225 [extracellular] => palmitolate [cytosol] | several | - | SLC27A4 | -
(No6) | 4.62963e-05 prot_Q6P1M0 [extracellular] + pmet_HMR_0232 [extracellular] => 7-palmitoleic acid [cytosol] | several | - | SLC27A4 | -
(No6) | 4.62963e-05 prot_Q6P1M0 [extracellular] + pmet_HMR_0236 [extracellular] => margaric acid [cytosol] | several | - | SLC27A4 | -
(No6) | 4.62963e-05 prot_Q6P1M0 [extracellular] + pmet_HMR_0240 [extracellular] => (10Z)-heptadecenoic acid [cytosol] | several | - | SLC27A4 | -
(No6) | 4.62963e-05 prot_Q6P1M0 [extracellular] + pmet_HMR_0244 [extracellular] => 9-heptadecylenic acid [cytosol] | several | - | SLC27A4 | -
(No6) | 0.00448029 prot_Q6P1M0 [extracellular] + pmet_HMR_0248 [extracellular] => stearate [cytosol] | several | - | SLC27A4 | -
(No6) | 4.62963e-05 prot_Q6P1M0 [extracellular] + pmet_HMR_0254 [extracellular] => (13Z)-octadecenoic acid [cytosol] | several | - | SLC27A4 | -
(No6) | 4.62963e-05 prot_Q6P1M0 [extracellular] + pmet_HMR_0258 [extracellular] => cis-vaccenic acid [cytosol] | several | - | SLC27A4 | -
(No6) | 4.62963e-05 prot_Q6P1M0 [extracellular] + pmet_HMR_0262 [extracellular] => oleate [cytosol] | several | - | SLC27A4 | -
(No6) | 4.62963e-05 prot_Q6P1M0 [extracellular] + pmet_HMR_0266 [extracellular] => elaidate [cytosol] | several | - | SLC27A4 | -
(No6) | 4.62963e-05 prot_Q6P1M0 [extracellular] + pmet_HMR_0270 [extracellular] => (7Z)-octadecenoic acid [cytosol] | several | - | SLC27A4 | -
(No6) | 4.62963e-05 prot_Q6P1M0 [extracellular] + pmet_HMR_0274 [extracellular] => (6Z,9Z)-octadecadienoic acid [cytosol] | several | - | SLC27A4 | -
(No6) | 4.62963e-05 prot_Q6P1M0 [extracellular] + pmet_HMR_0278 [extracellular] => nonadecylic acid [cytosol] | several | - | SLC27A4 | -
(No6) | 4.62963e-05 prot_Q6P1M0 [extracellular] + pmet_HMR_0282 [extracellular] => eicosanoate [cytosol] | several | - | SLC27A4 | -
(No6) | 4.62963e-05 prot_Q6P1M0 [extracellular] + pmet_HMR_0288 [extracellular] => (13Z)-eicosenoic acid [cytosol] | several | - | SLC27A4 | -
(No6) | 4.62963e-05 prot_Q6P1M0 [extracellular] + pmet_HMR_0292 [extracellular] => cis-gondoic acid [cytosol] | several | - | SLC27A4 | -
(No6) | 4.62963e-05 prot_Q6P1M0 [extracellular] + pmet_HMR_0296 [extracellular] => 9-eicosenoic acid [cytosol] | several | - | SLC27A4 | -
(No6) | 4.62963e-05 prot_Q6P1M0 [extracellular] + pmet_HMR_0300 [extracellular] => 8,11-eicosadienoic acid [cytosol] | several | - | SLC27A4 | -
(No6) | 4.62963e-05 prot_Q6P1M0 [extracellular] + pmet_HMR_0304 [extracellular] => mead acid [cytosol] | several | - | SLC27A4 | -
(No6) | 4.62963e-05 prot_Q6P1M0 [extracellular] + pmet_HMR_0308 [extracellular] => henicosanoic acid [cytosol] | several | - | SLC27A4 | -
(No6) | 4.62963e-05 prot_Q6P1M0 [extracellular] + pmet_HMR_0312 [extracellular] => behenic acid [cytosol] | several | - | SLC27A4 | -
(No6) | 4.62963e-05 prot_Q6P1M0 [extracellular] + pmet_HMR_0318 [extracellular] => cis-erucic acid [cytosol] | several | - | SLC27A4 | -
(No6) | 4.62963e-05 prot_Q6P1M0 [extracellular] + pmet_HMR_0322 [extracellular] => cis-cetoleic acid [cytosol] | several | - | SLC27A4 | -
(No6) | 4.62963e-05 prot_Q6P1M0 [extracellular] + pmet_HMR_0326 [extracellular] => tricosanoic acid [cytosol] | several | - | SLC27A4 | -
(No6) | 4.62963e-05 prot_Q6P1M0 [extracellular] + pmet_HMR_0330 [extracellular] => lignocerate [cytosol] | several | - | SLC27A4 | -
(No6) | 4.62963e-05 prot_Q6P1M0 [extracellular] + pmet_HMR_0336 [extracellular] => nervonic acid [cytosol] | several | - | SLC27A4 | -
(No6) | 4.62963e-05 prot_Q6P1M0 [extracellular] + pmet_HMR_0340 [extracellular] => cerotic acid [cytosol] | several | - | SLC27A4 | -
(No6) | 4.62963e-05 prot_Q6P1M0 [extracellular] + pmet_HMR_0344 [extracellular] => ximenic acid [cytosol] | several | - | SLC27A4 | -
(No6) | 4.62963e-05 prot_Q6P1M0 [extracellular] + pmet_HMR_0348 [extracellular] => linolenate [cytosol] | several | - | SLC27A4 | -
draw_prot_Q6P4F1 | 56.0938 prot_pool => prot_Q6P4F1 | extracellular | - | POFUT3 | -
(No24) | pmet_HMR_0926 [cytosol] + 5.46162e-08 prot_Q6P4F1 [extracellular] => LacCer pool [cytosol] + UDP [cytosol] | several | - | POFUT3 | -
draw_prot_Q6P5Z2 | 99.42 prot_pool => prot_Q6P5Z2 | extracellular | - | PKN3 | -
(No201) | pmet_HMR_9577 [cytosol] + 2.80584e-05 prot_Q6P5Z2 [extracellular] => ADP [cytosol] + phosphoprotein [cytosol] | several | - | PKN3 | -
draw_prot_Q6P9G0 | 26.6888 prot_pool => prot_Q6P9G0 | extracellular | - | CYB5D1 | -
(No2) | pmet_HMR_3859 [cytosol] + 1.85185e-07 prot_Q6P9G0 [extracellular] => 2 ferrocytochrome C [mitochondria] + 2 H+ [cytosol] + pyruvate [cytosol] | several | - | CYB5D1 | -
(No2) | 0.00238027 prot_Q6P9G0 [extracellular] + pmet_HMR_8514 [mitochondria] => 2 ferrocytochrome C [mitochondria] + 2 H+ [cytosol] + pyruvate [cytosol] | several | - | CYB5D1 | -
draw_prot_Q6PCB7 | 71.1076 prot_pool => prot_Q6PCB7 | extracellular | - | SLC27A1 | -
(No4) | pmet_HMR_0025 [nucleus] + 4.62963e-05 prot_Q6PCB7 [extracellular] => activation-ppara [cytosol] | several | - | SLC27A1 | -
(No8) | 4.62963e-05 prot_Q6PCB7 [extracellular] + pmet_HMR_0030 [cytosol] => activation-ppara [nucleus] | several | - | SLC27A1 | -
(No9) | 4.62963e-05 prot_Q6PCB7 [extracellular] + pmet_HMR_6432 [mitochondria] => 11-carboxy-alpha-tocotrienol [mitochondria] + AMP [mitochondria] + H2O2 [mitochondria] + NADH [mitochondria] + PPi [mitochondria] + propanoyl-CoA [mitochondria] | several | - | SLC27A1 | -
(No10) | 4.62963e-05 prot_Q6PCB7 [extracellular] + pmet_HMR_6433 [mitochondria] => 9-carboxy-alpha-tocotrienol [mitochondria] + acetyl-CoA [mitochondria] + AMP [mitochondria] + H2O2 [mitochondria] + NADH [mitochondria] + PPi [mitochondria] | several | - | SLC27A1 | -
(No10) | 4.62963e-05 prot_Q6PCB7 [extracellular] + pmet_HMR_6435 [mitochondria] => 5-carboxy-alpha-chromanol [mitochondria] + acetyl-CoA [mitochondria] + AMP [mitochondria] + H2O2 [mitochondria] + NADH [mitochondria] + PPi [mitochondria] | several | - | SLC27A1 | -
(No9) | 4.62963e-05 prot_Q6PCB7 [extracellular] + pmet_HMR_6436 [mitochondria] => 3-carboxy-alpha-chromanol [mitochondria] + AMP [mitochondria] + H2O2 [mitochondria] + NADH [mitochondria] + PPi [mitochondria] + propanoyl-CoA [mitochondria] | several | - | SLC27A1 | -
(No10) | 4.62963e-05 prot_Q6PCB7 [extracellular] + pmet_HMR_6448 [mitochondria] => 9-carboxy-gamma-tocotrienol [mitochondria] + acetyl-CoA [mitochondria] + AMP [mitochondria] + H2O2 [mitochondria] + NADH [mitochondria] + PPi [mitochondria] | several | - | SLC27A1 | -
(No9) | 4.62963e-05 prot_Q6PCB7 [extracellular] + pmet_HMR_6450 [mitochondria] => 7-carboxy-gamma-tocotrienol [mitochondria] + AMP [mitochondria] + H2O2 [mitochondria] + NADH [mitochondria] + PPi [mitochondria] + propanoyl-CoA [mitochondria] | several | - | SLC27A1 | -
(No10) | 4.62963e-05 prot_Q6PCB7 [extracellular] + pmet_HMR_6451 [mitochondria] => 5-carboxy-gamma-chromanol [mitochondria] + acetyl-CoA [mitochondria] + AMP [mitochondria] + H2O2 [mitochondria] + NADH [mitochondria] + PPi [mitochondria] | several | - | SLC27A1 | -
(No9) | 4.62963e-05 prot_Q6PCB7 [extracellular] + pmet_HMR_6453 [mitochondria] => AMP [mitochondria] + gamma-carboxyethyl-hydroxychroman [mitochondria] + H2O2 [mitochondria] + NADH [mitochondria] + PPi [mitochondria] + propanoyl-CoA [mitochondria] | several | - | SLC27A1 | -
(No9) | 4.62963e-05 prot_Q6PCB7 [extracellular] + pmet_HMR_6471 [mitochondria] => 9-carboxy-gamma-chromanol [mitochondria] + acetyl-CoA [mitochondria] + AMP [mitochondria] + H2O2 [mitochondria] + NADH [mitochondria] + PPi [mitochondria] | several | - | SLC27A1 | -
(No9) | 4.62963e-05 prot_Q6PCB7 [extracellular] + pmet_HMR_6472 [mitochondria] => 7-carboxy-gamma-chromanol [mitochondria] + AMP [mitochondria] + H2O2 [mitochondria] + NADH [mitochondria] + PPi [mitochondria] + propanoyl-CoA [mitochondria] | several | - | SLC27A1 | -
(No9) | 4.62963e-05 prot_Q6PCB7 [extracellular] + pmet_HMR_6473 [mitochondria] => 5-carboxy-gamma-chromanol [mitochondria] + acetyl-CoA [mitochondria] + AMP [mitochondria] + H2O2 [mitochondria] + NADH [mitochondria] + PPi [mitochondria] | several | - | SLC27A1 | -
(No2) | 6.34196e-06 prot_Q6PCB7 [extracellular] + pmet_HMR_0155 [extracellular] => butyrate [cytosol] | several | - | SLC27A1 | -
(No2) | 4.62963e-05 prot_Q6PCB7 [extracellular] + pmet_HMR_0187 [extracellular] => lauric acid [cytosol] | several | - | SLC27A1 | -
(No2) | 4.62963e-05 prot_Q6PCB7 [extracellular] + pmet_HMR_0191 [extracellular] => tridecylic acid [cytosol] | several | - | SLC27A1 | -
(No2) | 4.62963e-05 prot_Q6PCB7 [extracellular] + pmet_HMR_0195 [extracellular] => myristic acid [cytosol] | several | - | SLC27A1 | -
(No2) | 4.62963e-05 prot_Q6PCB7 [extracellular] + pmet_HMR_0199 [extracellular] => (9E)-tetradecenoic acid [cytosol] | several | - | SLC27A1 | -
(No2) | 4.62963e-05 prot_Q6PCB7 [extracellular] + pmet_HMR_0203 [extracellular] => (7Z)-tetradecenoic acid [cytosol] | several | - | SLC27A1 | -
(No2) | 4.62963e-05 prot_Q6PCB7 [extracellular] + pmet_HMR_0208 [extracellular] => physeteric acid [cytosol] | several | - | SLC27A1 | -
(No2) | 4.62963e-05 prot_Q6PCB7 [extracellular] + pmet_HMR_0212 [extracellular] => pentadecylic acid [cytosol] | several | - | SLC27A1 | -
(No2) | 0.0106838 prot_Q6PCB7 [extracellular] + pmet_HMR_0216 [extracellular] => palmitate [cytosol] | several | - | SLC27A1 | -
(No2) | 4.62963e-05 prot_Q6PCB7 [extracellular] + pmet_HMR_0225 [extracellular] => palmitolate [cytosol] | several | - | SLC27A1 | -
(No2) | 4.62963e-05 prot_Q6PCB7 [extracellular] + pmet_HMR_0232 [extracellular] => 7-palmitoleic acid [cytosol] | several | - | SLC27A1 | -
(No2) | 4.62963e-05 prot_Q6PCB7 [extracellular] + pmet_HMR_0236 [extracellular] => margaric acid [cytosol] | several | - | SLC27A1 | -
(No2) | 4.62963e-05 prot_Q6PCB7 [extracellular] + pmet_HMR_0240 [extracellular] => (10Z)-heptadecenoic acid [cytosol] | several | - | SLC27A1 | -
(No2) | 4.62963e-05 prot_Q6PCB7 [extracellular] + pmet_HMR_0244 [extracellular] => 9-heptadecylenic acid [cytosol] | several | - | SLC27A1 | -
(No2) | 0.00448029 prot_Q6PCB7 [extracellular] + pmet_HMR_0248 [extracellular] => stearate [cytosol] | several | - | SLC27A1 | -
(No2) | 4.62963e-05 prot_Q6PCB7 [extracellular] + pmet_HMR_0254 [extracellular] => (13Z)-octadecenoic acid [cytosol] | several | - | SLC27A1 | -
(No2) | 4.62963e-05 prot_Q6PCB7 [extracellular] + pmet_HMR_0258 [extracellular] => cis-vaccenic acid [cytosol] | several | - | SLC27A1 | -
(No2) | 4.62963e-05 prot_Q6PCB7 [extracellular] + pmet_HMR_0262 [extracellular] => oleate [cytosol] | several | - | SLC27A1 | -
(No2) | 4.62963e-05 prot_Q6PCB7 [extracellular] + pmet_HMR_0266 [extracellular] => elaidate [cytosol] | several | - | SLC27A1 | -
(No2) | 4.62963e-05 prot_Q6PCB7 [extracellular] + pmet_HMR_0270 [extracellular] => (7Z)-octadecenoic acid [cytosol] | several | - | SLC27A1 | -
(No2) | 4.62963e-05 prot_Q6PCB7 [extracellular] + pmet_HMR_0274 [extracellular] => (6Z,9Z)-octadecadienoic acid [cytosol] | several | - | SLC27A1 | -
(No2) | 4.62963e-05 prot_Q6PCB7 [extracellular] + pmet_HMR_0278 [extracellular] => nonadecylic acid [cytosol] | several | - | SLC27A1 | -
(No2) | 4.62963e-05 prot_Q6PCB7 [extracellular] + pmet_HMR_0282 [extracellular] => eicosanoate [cytosol] | several | - | SLC27A1 | -
(No2) | 4.62963e-05 prot_Q6PCB7 [extracellular] + pmet_HMR_0288 [extracellular] => (13Z)-eicosenoic acid [cytosol] | several | - | SLC27A1 | -
(No2) | 4.62963e-05 prot_Q6PCB7 [extracellular] + pmet_HMR_0292 [extracellular] => cis-gondoic acid [cytosol] | several | - | SLC27A1 | -
(No2) | 4.62963e-05 prot_Q6PCB7 [extracellular] + pmet_HMR_0296 [extracellular] => 9-eicosenoic acid [cytosol] | several | - | SLC27A1 | -
(No2) | 4.62963e-05 prot_Q6PCB7 [extracellular] + pmet_HMR_0300 [extracellular] => 8,11-eicosadienoic acid [cytosol] | several | - | SLC27A1 | -
(No2) | 4.62963e-05 prot_Q6PCB7 [extracellular] + pmet_HMR_0304 [extracellular] => mead acid [cytosol] | several | - | SLC27A1 | -
(No2) | 4.62963e-05 prot_Q6PCB7 [extracellular] + pmet_HMR_0308 [extracellular] => henicosanoic acid [cytosol] | several | - | SLC27A1 | -
(No2) | 4.62963e-05 prot_Q6PCB7 [extracellular] + pmet_HMR_0312 [extracellular] => behenic acid [cytosol] | several | - | SLC27A1 | -
(No2) | 4.62963e-05 prot_Q6PCB7 [extracellular] + pmet_HMR_0318 [extracellular] => cis-erucic acid [cytosol] | several | - | SLC27A1 | -
(No2) | 4.62963e-05 prot_Q6PCB7 [extracellular] + pmet_HMR_0322 [extracellular] => cis-cetoleic acid [cytosol] | several | - | SLC27A1 | -
(No2) | 4.62963e-05 prot_Q6PCB7 [extracellular] + pmet_HMR_0326 [extracellular] => tricosanoic acid [cytosol] | several | - | SLC27A1 | -
(No2) | 4.62963e-05 prot_Q6PCB7 [extracellular] + pmet_HMR_0330 [extracellular] => lignocerate [cytosol] | several | - | SLC27A1 | -
(No2) | 4.62963e-05 prot_Q6PCB7 [extracellular] + pmet_HMR_0336 [extracellular] => nervonic acid [cytosol] | several | - | SLC27A1 | -
(No2) | 4.62963e-05 prot_Q6PCB7 [extracellular] + pmet_HMR_0340 [extracellular] => cerotic acid [cytosol] | several | - | SLC27A1 | -
(No2) | 4.62963e-05 prot_Q6PCB7 [extracellular] + pmet_HMR_0344 [extracellular] => ximenic acid [cytosol] | several | - | SLC27A1 | -
draw_prot_Q6PFW1 | 159.52 prot_pool => prot_Q6PFW1 | extracellular | - | PPIP5K1 | -
(No3) | pmet_HMR_7652 [cytosol] + 7.30994e-06 prot_Q6PFW1 [extracellular] => 5-pp-inspP5 [cytosol] + ADP [cytosol] | several | - | PPIP5K1 | -
(No2) | 7.30994e-06 prot_Q6PFW1 [extracellular] + pmet_HMR_7656 [cytosol] => 1D-myo-inositol-bisdiphosphate-tetrakisphosphate [cytosol] + ADP [cytosol] | several | - | PPIP5K1 | -